One subsystem of AGORA2 Escherichia coli KTE161, a genome-scale metabolic model of Escherichia coli KTE161, version 2.01: 18 reactions and 27 genes.

1. 5-Hydroxy-L-Tryptophan Decarboxy-Lyase, EC 4.1.1.28
   5-hydroxy-L-tryptophan + H+ => CO2 + Serotonin  (cytosol)
   Genes: A31G_RS15740 or WP_001005586.1

2. 5-Hydroxykynurenamine Decarboxy-Lyase, EC 4.1.1.28
   5-hydroxykynurenine + H+ => 5-Hydroxykynurenamine + CO2  (cytosol)
   Genes: A31G_RS15740 or WP_001005586.1

3. Acetyl Coenzyme A C-Acetyltransferase, EC 2.3.1.9
   2 Acetyl-CoA <=> Acetoacetyl-CoA + CoA  (cytosol)
   Genes: (WP_000531952.1 or A31G_RS01125 or WP_000438725.1 or A31G_RS01720 or A31G_RS16270) or (A31G_RS01125 or A31G_RS16270 or WP_000656030.1 or A31G_RS01720 or A31G_RS21710 or WP_000786547.1)

4. anthranilate synthase, EC 4.1.3.27
   chorismate + L-glutamine => anthranilate + L-glutamate + H+ + Pyruvate  (cytosol)
   Genes: 1182733.3.3577_2_5.peg or 1182733.3.3578_1.peg

5. anthranilate phosphoribosyltransferase, EC 2.4.2.18
   anthranilate + 5-Phospho-alpha-D-ribose 1-diphosphate => Diphosphate + N-(5-Phospho-D-ribosyl)anthranilate  (cytosol)
   Genes: 1182733.3.3577_2_5.peg

6. phosphoribosylanthranilate isomerase, EC 5.3.1.24
   N-(5-Phospho-D-ribosyl)anthranilate <=> 1-(2-Carboxyphenylamino)-1-deoxy-D-ribulose 5-phosphate  (cytosol)
   Genes: 1182733.3.3576_9_6.peg

7. indole-3-glycerol-phosphate synthase, EC 4.1.1.48
   1-(2-Carboxyphenylamino)-1-deoxy-D-ribulose 5-phosphate + H+ => C-(3-Indolyl)-glycerol 3-phosphate + CO2 + H2O  (cytosol)
   Genes: 1182733.3.3576_9_6.peg

8. tryptophan synthase (indoleglycerol phosphate), EC 4.2.1.20
   C-(3-Indolyl)-glycerol 3-phosphate + L-serine => Glyceraldehyde 3-phosphate + H2O + L-tryptophan  (cytosol)
   Genes: 1182733.3.3574_10.peg or 1182733.3.3575_11.peg

9. (1S,2R)-1-C-(indol-3-yl)glycerol 3-phosphate, EC 4.2.1.20
   C-(3-Indolyl)-glycerol 3-phosphate <=> Glyceraldehyde 3-phosphate + Indole  (cytosol)
   Genes: (A31G_RS06505 and A31G_RS06500) or A31G_RS11125

10. tryptophan synthase (indole), EC 4.2.1.122, 4.2.1.20
   Indole + L-serine => H2O + L-tryptophan  (cytosol)
   Genes: (A31G_RS06505 and A31G_RS06500) or A31G_RS11125

11. L-Tryptophan Decarboxy-Lyase, EC 4.1.1.28
   H+ + L-tryptophan => CO2 + Tryptamine  (cytosol)
   Genes: WP_001005586.1 or A31G_RS15740

12. Tryptophan 2-monooxygenase, EC 1.13.12.3
   O2 + L-tryptophan => CO2 + H2O + Indole-3-acetamide  (cytosol)

13. Tryptophanase (L-tryptophan) irreversible
   H2O + L-tryptophan => Indole + Ammonium + Pyruvate  (cytosol)

14. anthranilate synthase 2, EC 4.1.3.27
   chorismate + Ammonium => anthranilate + H2O + H+ + Pyruvate  (cytosol)
   Genes: (A31G_RS06490 and A31G_RS06485) or (WP_000052206.1 or A31G_RS11290)

15. 5-(2-Formylethyl)-4,6-dihydroxypicolinate: NADP+ Oxidoreductase
   5-(beta-Formylethyl)-4,6-dihydroxypicolinate + H2O + NADP+ <=> 5-(beta-Carboxyethyl)-4,6-dihydroxypicolinate + 2 H+ + NADPH  (cytosol)
   Genes: WP_000799956.1 or A31G_RS18535

16. 5-(2-Formylethyl)-4,6-dihydroxypicolinate: NAD+ Oxidoreductase
   5-(beta-Formylethyl)-4,6-dihydroxypicolinate + H2O + NAD+ <=> 5-(beta-Carboxyethyl)-4,6-dihydroxypicolinate + 2 H+ + NADH  (cytosol)
   Genes: A31G_RS18535 or WP_000799956.1

17. Catalase, EC 1.11.1.6
   2 3-hydroxyanthranilate + 4 O2 => Cinnavalininate + 2 Hydrogen peroxide + 4 H+ + 2 superoxide  (cytosol)
   Genes: A31G_RS04310 or A31G_RS15805

18. Picolinic Acid Decarboxylase, EC 4.1.1.45
   cis,cis-2-amino-3-(3-oxoprop-1-enyl)but-2-enedioate + H+ => 2-aminomuconate 6-semialdehyde(1-) + CO2  (cytosol)
   Genes: WP_001265681.1

Subsystem: Tryptophan metabolism